SRR9222096.asm1 (Gibbons-Lab/2021_microbiome_course_data): Vitamins and Cofactor Biosynthesis
Organism: an organism or community that the file does not name
6 reactions and 3 genes.
The model file names no subsystems; reactions are grouped by the subsystem or pathway that their identifiers have in BiGG, VMH, KEGG or MetaCyc, so a group may be only a fragment of its pathway.

reaction | equation | compartment | EC | gene rule | PMID
ADCPS1: Adenosylcobinamide-phosphate synthase | Adenosyl-cobyric acid + 1-Aminopropan-2-ol + ATP -> Adenosyl cobinamide + ADP + H+ + Phosphate | cytosol | 6.3.1.10 | k141_527_6 | -
ADCPS2: Adenosylcobinamide-phosphate synthase | Adenosyl-cobyric acid + D-1-Aminopropan-2-ol O-phosphate + ATP -> Adenosyl cobinamide phosphate + ADP + H+ + Phosphate | cytosol | 6.3.1.10 | k141_527_6 | -
HMPK2: Hydroxymethylpyrimidine kinase (CTP) | 4-Amino-5-hydroxymethyl-2-methylpyrimidine + CTP -> 4-Amino-2-methyl-5-phosphomethylpyrimidine + CDP + H+ | cytosol | - | k141_65_51 | -
HMPK3: Hydroxymethylpyrimidine kinase (UTP) | 4-Amino-5-hydroxymethyl-2-methylpyrimidine + UTP -> 4-Amino-2-methyl-5-phosphomethylpyrimidine + H+ + UDP | cytosol | - | k141_65_51 | -
HMPK4: Hydroxymethylpyrimidine kinase (GTP) | 4-Amino-5-hydroxymethyl-2-methylpyrimidine + GTP -> 4-Amino-2-methyl-5-phosphomethylpyrimidine + GDP + H+ | cytosol | - | k141_65_51 | -
PPNCL: Phosphopantothenate-cysteine ligase | D-4'-Phosphopantothenate + CTP + L-Cysteine -> N-((R)-4-Phosphopantothenoyl)-L-cysteine + CDP + H+ + Phosphate | cytosol | 6.3.2.5 | k141_177_74 | -

Genes: k141_527_6, k141_65_51, k141_177_74